# Cardiolipin Biosynthesis CL(a-13:0/a-15:0/a-13:0/i-22:0) (SMP0044001, PW044905)

Organism: Homo sapiens
Category: Disease

## Summary
Cardiolipin (CL) is an important component of the inner mitochondrial membrane where it constitutes about 20% of the total lipid composition. It is essential for the optimal function of numerous enzymes that are involved in mitochondrial energy metabolism. (Wikipedia) Cardiolipin biosynthesis occurs mainly in the mitochondria, but there also exists an alternative synthesis route for CDP-diacylglycerol that takes place in the endoplasmic reticulum. This second route may supplement this pathway. All membrane-localized enzymes are coloured dark green in the image. First, dihydroxyacetone phosphate (or glycerone phosphate) from glycolysis is used by the cytosolic enzyme glycerol-3-phosphate dehydrogenase [NAD(+)] to synthesize sn-glycerol 3-phosphate. Second, the mitochondrial outer membrane enzyme glycerol-3-phosphate acyltransferase esterifies an acyl-group to the sn-1 position of sn-glycerol 3-phosphate to form 1-acyl-sn-glycerol 3-phosphate (lysophosphatidic acid or LPA). Third, the enzyme 1-acyl-sn-glycerol-3-phosphate acyltransferase converts LPA into phosphatidic acid (PA or 1,2-diacyl-sn-glycerol 3-phosphate) by esterifying an acyl-group to the sn-2 position of the glycerol backbone. PA is then transferred to the inner mitochondrial membrane to continue cardiolipin synthesis. Fourth, magnesium-dependent phosphatidate cytidylyltransferase catalyzes the conversion of PA into CDP-diacylglycerol. Fifth, CDP-diacylglycerol--glycerol-3-phosphate 3-phosphatidyltransferase synthesizes phosphatidylglycerophosphate (PGP). Sixth, phosphatidylglycerophosphatase and protein-tyrosine phosphatase dephosphorylates PGP to form phosphatidylglycerol (PG). Last, cardiolipin synthase catalyzes the synthesis of cardiolipin by transferring a phosphatidyl group from a second CDP-diacylglycerol to PG. It requires a divalent metal cation cofactor. Newly synthesized cardiolipins undergo remodeling, a process carried out by the enzyme tafazzin. A mutated tafazzin gene disrupts this post-synthetic remodeling and causes Barth syndrome (BTHS), an X-linked human disease (PMID: 16973164). BTHS patients seem to lack acyl specificity and consequently, many potential cardiolipin species can exist (PMID: 16226238).

## Reactions and transport
1. NADH + Dihydroxyacetone phosphate + Hydrogen Ion => NAD + Glycerol 3-phosphate; catalysed by Glycerol-3-phosphate dehydrogenase [NAD(+)], cytoplasmic (GPD1)
2. Anteisotridecanoyl-CoA + Glycerol 3-phosphate => Coenzyme A + LPA(a-13:0/0:0); catalysed by Glycerol-3-phosphate acyltransferase 1, mitochondrial (GPAM)
3. Anteisopentadecanoyl-CoA + LPA(a-13:0/0:0) => Coenzyme A + PA(a-13:0/a-15:0); catalysed by 1-acyl-sn-glycerol-3-phosphate acyltransferase epsilon (AGPAT5)
4. Cytidine triphosphate + PA(a-13:0/a-15:0) => CDP-DG(a-13:0/a-15:0) + Pyrophosphate; catalysed by Phosphatidate cytidylyltransferase 2 (CDS2); EC 2.7.7.41
5. CDP-DG(a-13:0/a-15:0) + Glycerol 3-phosphate => Cytidine monophosphate + PGP(a-13:0/a-15:0); catalysed by CDP-diacylglycerol--glycerol-3-phosphate 3-phosphatidyltransferase, mitochondrial (PGS1); EC 2.7.8.5
6. Water + PGP(a-13:0/a-15:0) => PG(a-13:0/a-15:0) + Phosphate; catalysed by Phosphatidylglycerophosphatase and protein-tyrosine phosphatase 1 (PTPMT1)
7. PG(a-13:0/a-15:0) + CDP-DG(a-13:0/i-22:0) => Cytidine monophosphate + CL(a-13:0/a-15:0/a-13:0/i-22:0); catalysed by Cardiolipin synthase (CRLS1)

## Linked pathways
Glycolysis via Dihydroxyacetone phosphate

## Proteins
Phosphatidate cytidylyltransferase 2 (CDS2, O95674); Cardiolipin synthase (CRLS1, Q9UJA2); CDP-diacylglycerol--glycerol-3-phosphate 3-phosphatidyltransferase, mitochondrial (PGS1, Q32NB8); Glycerol-3-phosphate acyltransferase 1, mitochondrial (GPAM, Q9HCL2); Glycerol-3-phosphate dehydrogenase [NAD(+)], cytoplasmic (GPD1, P21695); Phosphatidylglycerophosphatase and protein-tyrosine phosphatase 1 (PTPMT1, Q8WUK0); 1-acyl-sn-glycerol-3-phosphate acyltransferase epsilon (AGPAT5, Q9NUQ2)

## Metabolites
Anteisopentadecanoyl-CoA; Anteisotridecanoyl-CoA; CDP-DG(a-13:0/a-15:0); CDP-DG(a-13:0/i-22:0); CL(a-13:0/a-15:0/a-13:0/i-22:0); Coenzyme A; Cytidine monophosphate; Cytidine triphosphate; Dihydroxyacetone phosphate; Glycerol 3-phosphate; Hydrogen Ion; LPA(a-13:0/0:0); NAD; NADH; PA(a-13:0/a-15:0); PG(a-13:0/a-15:0); PGP(a-13:0/a-15:0); Phosphate; Pyrophosphate; Water

## References
PMID 16678169, PMID 21173190, PMID 22409430, PMID 18238778, PMID 16460752, PMID 24549054, PMID 7772607, PMID 14702039, PMID 17974005